octane oxidation in an organism or community that the file does not name
Subsystem of GCA_900537995.1 (dienerlab/2026_strain_course), a genome-scale metabolic model of an organism or community that the file does not name. It holds 26 reactions and 1 gene.

- H2O + NADP + 2,5-Dioxopentanoate ⇌ 2 H+ + NADPH + 2-Oxoglutarate in the cytosol. 2,5-dioxopentanoate:NADP+ 5-oxidoreductase (EC 1.2.1.3), encoded by LR027880_1_784.
- H2O + NAD + Acetaldehyde → 2 H+ + NADH + Acetate in the cytosol. Acetaldehyde:NAD+ oxidoreductase (EC 1.2.1.3), encoded by LR027880_1_784.
- 2 H+ + NADH + beta-Alanine ⇌ H2O + NAD + 3-Aminopropanal in the cytosol. 3-aminopropanal:NAD+ oxidoreductase (EC 1.2.1.3), encoded by LR027880_1_784.
- H2O + NAD + D-Glyceraldehyde → 2 H+ + NADH + Glycerate in the cytosol. D-Glyceraldehyde:NAD+ oxidoreductase (EC 1.2.1.3), encoded by LR027880_1_784.
- H2O + NADP + 4-Aminobutanal → 2 H+ + NADPH + GABA in the cytosol. 4-Aminobutyraldehyde:NAD+ oxidoreductase (EC 1.2.1.3), encoded by LR027880_1_784.
- H2O + NAD + 4-Aminobutanal → 2 H+ + NADH + GABA in the cytosol. 4-aminobutanal:NAD+ 1-oxidoreductase (EC 1.2.1.3), encoded by LR027880_1_784.
- H2O + NAD + Indoleacetaldehyde ⇌ 2 H+ + NADH + Indoleacetate in the cytosol. Indole-3-acetaldehyde:NAD+ oxidoreductase (EC 1.2.1.3), encoded by LR027880_1_784.
- H2O + NAD + 2-Propyn-1-al ⇌ 2 H+ + NADH + Propynoate in the cytosol. 2-Propyn-1-al:NAD+ oxidoreductase (EC 1.2.1.3), encoded by LR027880_1_784.
- 2 H2O + NAD + Glucurone → 3 H+ + NADH + D-Glucarate in the cytosol. D-Glucuronolactone:NAD+ oxidoreductase (EC 1.2.1.3), encoded by LR027880_1_784.
- H2O + NAD + 4-Trimethylammoniobutanal ⇌ 2 H+ + NADH + gamma-butyrobetaine in the cytosol. 4-Trimethylammoniobutanal:NAD+ 1-oxidoreductase (EC 1.2.1.3), encoded by LR027880_1_784.
- H2O + NAD + Protocatechuatealdehyde ⇌ 2 H+ + NADH + Homoprotocatechuate in the cytosol. 3,4-Dihydroxyphenylacetaldehyde:NAD+ oxidoreductase (EC 1.2.1.3), encoded by LR027880_1_784.
- H2O + NAD + 3-Oxo-2-methylpropanoate ⇌ 2 H+ + NADH + Methylmalonate in the cytosol. (S)-Methylmalonate semialdehyde:NAD+ oxidoreductase (EC 1.2.1.3), encoded by LR027880_1_784.
- H2O + NAD + Imidazole acetaldehyde ⇌ 2 H+ + NADH + 4-Imidazoleacetate in the cytosol. Imidazole acetaldehyde:NAD+ oxidoreductase (EC 1.2.1.3), encoded by LR027880_1_784.
- H2O + NAD + 3alpha,7alpha-Dihydroxy-5beta-cholestan-26-al ⇌ 2 H+ + NADH + 3alpha,7alpha-Dihydroxy-5beta-cholestanate in the cytosol. 3alpha,7alpha-Dihydroxy-5beta-cholestan-26-al:NAD+ oxidoreductase (EC 1.2.1.3), encoded by LR027880_1_784.
- H2O + NAD + 3,4-Dihydroxymandelaldehyde ⇌ 2 H+ + NADH + Dihydroxymandelic acid in the cytosol. 3,4-Dihydroxymandelaldehyde:NAD+ oxidoreductase (EC 1.2.1.3), encoded by LR027880_1_784.
- H2O + NAD + 3-Methoxy-4-hydroxyphenylglycolaldehyde ⇌ 2 H+ + NADH + Vanillylmandelic acid in the cytosol. 3-Methoxy-4-hydroxyphenylglycolaldehyde:NAD+ oxidoreductase (EC 1.2.1.3), encoded by LR027880_1_784.
- H2O + NAD + 5-Hydroxyindoleacetaldehyde ⇌ 2 H+ + NADH + 5-Hydroxyindoleacetate in the cytosol. 5-Hydroxyindoleacetaldehyde:NAD+ oxidoreductase (EC 1.2.1.3), encoded by LR027880_1_784.
- H2O + NAD + N4-Acetylaminobutanal ⇌ 2 H+ + NADH + 4-Acetamidobutanoate in the cytosol. N4-Acetylaminobutanal:NAD+ oxidoreductase (EC 1.2.1.3), encoded by LR027880_1_784.
- H2O + NAD + 2-Chloroethanal ⇌ 2 H+ + NADH + Chloroacetic acid in the cytosol. Chloroacetaldehyde:NAD+ oxidoreductase (EC 1.2.1.3), encoded by LR027880_1_784.
- H2O + NAD + Perillaldehyde ⇌ 2 H+ + NADH + Perillic acid in the cytosol. Aldehyde:NAD+ oxidoreductase (EC 1.2.1.3), encoded by LR027880_1_784.
- H2O + NAD + octanal ⇌ 2 H+ + NADH + octanoate in the cytosol. 1-octanal dehydrogenase (NAD+) (EC 1.2.1.3), encoded by LR027880_1_784.
- H2O + NAD + 1-Octanal ⇌ 2 H+ + NADH + octanoate in the cytosol. fatty aldehyde dehydrogenase (EC 1.2.1.3), encoded by LR027880_1_784.
- H2O + NAD + 1-Octanal → 2 H+ + NADH + octanoate in the cytosol. octanal dehydrogenase (EC 1.2.1.3), encoded by LR027880_1_784.
- H2O + NADP + Acetaldehyde → 2 H+ + NADPH + Acetate in the cytosol. aldehyde dehydrogenase, putative / antiquitin, putative (EC 1.2.1.3), encoded by LR027880_1_784.
- H2O + NAD + 3-Butyn-1-al ⇌ 2 H+ + NADH + 3-Butynoate in the cytosol. 3-Butyn-1-al:NAD+ oxidoreductase (EC 1.2.1.3), encoded by LR027880_1_784.
- H2O + NAD + 2-Oxopropanal → 2 H+ + Pyruvate + NADH in the cytosol. ALDEHYDE DEHYDROGENASE (EC 1.2.1.3), encoded by LR027880_1_784.